EMBL GEMs Cryptobacterium curtum DSM 15641: Arginine and proline metabolism
Organism: Cryptobacterium curtum DSM 15641
3 reactions and 2 genes.
The model file names no subsystems; reactions are grouped by the subsystem or pathway that their identifiers have in BiGG, VMH, KEGG or MetaCyc, so a group may be only a fragment of its pathway.

reaction | equation | compartment | EC | gene rule | PMID
ABTA: 4-aminobutyrate transaminase | 4-Aminobutanoate + 2-Oxoglutarate => L-Glutamate + Succinic semialdehyde | cytosol | 2.6.1.19 | WP_015778778.1 | -
SSALy: Succinate-semialdehyde dehydrogenase (NADP) | H2O + Nicotinamide adenine dinucleotide phosphate + Succinic semialdehyde => 2 H+ + Nicotinamide adenine dinucleotide phosphate - reduced + Succinate | cytosol | 1.2.1.79 | - | -
OCBT: Ornithine carbamoyltransferase | Carbamoyl phosphate + Ornithine <=> L-Citrulline + H+ + Phosphate | cytosol | 2.1.3.3 | WP_012803057.1 | -